bin_145 (David-Lee86/min-com-choc): PWY1ZNC-1
Organism: an organism or community that the file does not name
4 reactions and 6 genes.

1. ATP:sulfate adenylyltransferase (SULFATE-ADENYLYLTRANS-RXN)
   H+ + sulfate + ATP => adenosine 5'-phosphosulfate + diphosphate  (cytosol)
   Genes: (bin_145_contig1_51492_51704_-) or (bin_145_contig1_50795_51490_-) or (bin_145_contig1_49426_50784_-)

2. ATP:adenylylsulfate 3'-phosphotransferase (ADENYLYLSULFKIN-RXN)
   adenosine 5'-phosphosulfate + ATP => H+ + 3'-phosphoadenylyl-sulfate + ADP  (cytosol)
   Genes: bin_145_contig1_48748_49353_-

3. 1.8.4.8-RXN
   3'-phosphoadenylyl-sulfate + a reduced thioredoxin => adenosine 3',5'-bisphosphate + sulfite + an oxidized thioredoxin + 2 H+  (cytosol)
   Genes: bin_145_contig1_53300_54031_-

4. sulfite reductase (ferredoxin) (SULFITE-REDUCTASE-FERREDOXIN-RXN)
   sulfite + 6 a reduced ferredoxin [iron-sulfur] cluster + 8 H+ => hydrogen sulfide + 6 an oxidized ferredoxin [iron-sulfur] cluster + 3 H2O  (cytosol)
   Genes: bin_145_contig1_54043_55587_-